One subsystem of AGORA2 Escherichia coli DEC13A, a genome-scale metabolic model of Escherichia coli DEC13A, version 2.01: 204 reactions and 70 genes (part 2 of 2).

- 1-isotetradecanoyl-sn-glycerol 3-phosphate (12-methyl-tridecanoyl, iso-C14) + fa1coa,Iso-C14:0 CoA Isotetradecanoyl-CoA → Coenzyme A + proton + 1,2-diisotetradecanoyl-sn-glycerol 3-phosphate (12-methyl-tridecanoyl, iso-C14) in the cytosol. isotetradecanoyl-1-acylglycerol-3-phosphate O-acyltransferase (EC 2.3.1.51), encoded by BE02_RS06230 or WP_000965712.1.
- CTP + proton + 1,2-diisotetradecanoyl-sn-glycerol 3-phosphate (12-methyl-tridecanoyl, iso-C14) → CDP-1,2-diisotetradecanoylglycerol (12-methyl-tridecanoyl, iso-C14) + Diphosphate in the cytosol. isotetradecanoyl-phosphatidate cytidylyltransferase (EC 2.7.7.41), encoded by BE02_RS19705 or WP_000922446.1.
- CDP-1,2-diisotetradecanoylglycerol (12-methyl-tridecanoyl, iso-C14) + Glycerol 3-phosphate → CMP + proton + Phosphatidylglycerophosphate (12-methyltridecanoyl, iso-C14) in the cytosol. isotetradecanoyl-CDPdiacylglycerolsn-glycerol-3-phosphate 3-phosphatidyltransferase (EC 2.7.8.5), encoded by BE02_RS11755 or WP_001160187.1.
- Water + Phosphatidylglycerophosphate (12-methyltridecanoyl, iso-C14) → Phosphatidylglycerol (12-methyltridecanoyl, iso-C14) + hydrogenphosphate in the cytosol. isotetradecanoyl-Phosphatidylglycerophosphate phosphohydrolase (EC 3.1.3.27), encoded by (WP_000154044.1 or BE02_RS18670) or (WP_001256538.1 or BE02_RS14390).
- CDP-1,2-diisotetradecanoylglycerol (12-methyl-tridecanoyl, iso-C14) + L-serine → CMP + proton + Phosphatidylserine (12-methyl-tridecanoyl, iso-C14) in the cytosol. isotetradecanoyl-CDPdiacylglycerol-serine O-phosphatidyltransferase (EC 2.7.8.8), encoded by BE02_RS08605.
- proton + Phosphatidylserine (12-methyl-tridecanoyl, iso-C14) → Carbon dioxide + Phosphatidylethanolamine (12-methyl-tridecanoyl, iso-C14) in the cytosol. isotetradecanoyl-phosphatidylserine decarboxylase (EC 4.1.1.65), encoded by BE02_RS00220.
- Glycerol 3-phosphate + proton + fa3coa,Iso-C15:0 CoA Isopentadecanoyl-CoA → 1-isopentadecanoyl-sn-glycerol 3-phosphate (13-methyl-tetradecanoyl, iso-C15) + Coenzyme A in the cytosol. isopentadecanoyl-glycerol-3-phosphate O-acyltransferase (EC 2.3.1.15), encoded by (BE02_RS00895 or WP_001272796.1) or (BE02_RS15530 and BE02_RS06045).
- 1-isopentadecanoyl-sn-glycerol 3-phosphate (13-methyl-tetradecanoyl, iso-C15) + fa3coa,Iso-C15:0 CoA Isopentadecanoyl-CoA → Coenzyme A + proton + 1,2-diisopentadecanoyl-sn-glycerol 3-phosphate (13-methyl-tetradecanoyl, iso-C15) in the cytosol. isopentadecanoyl-1-acylglycerol-3-phosphate O-acyltransferase (EC 2.3.1.51), encoded by BE02_RS06230 or WP_000965712.1.
- CTP + proton + 1,2-diisopentadecanoyl-sn-glycerol 3-phosphate (13-methyl-tetradecanoyl, iso-C15) → CDP-1,2-diisopentadecanoylglycerol (13-methyl-tetradecanoyl, iso-C15) + Diphosphate in the cytosol. isopentadecanoyl-phosphatidate cytidylyltransferase (EC 2.7.7.41), encoded by BE02_RS19705 or WP_000922446.1.
- CDP-1,2-diisopentadecanoylglycerol (13-methyl-tetradecanoyl, iso-C15) + Glycerol 3-phosphate → CMP + proton + Phosphatidylglycerophosphate (13-methyltetradecanoyl, iso-C15) in the cytosol. isopentadecanoyl-CDPdiacylglycerolsn-glycerol-3-phosphate 3-phosphatidyltransferase (EC 2.7.8.5), encoded by BE02_RS11755 or WP_001160187.1.
- Water + Phosphatidylglycerophosphate (13-methyltetradecanoyl, iso-C15) → Phosphatidylglycerol (13-methyltetradecanoyl, iso-C15) + hydrogenphosphate in the cytosol. isopentadecanoyl-Phosphatidylglycerophosphate phosphohydrolase (EC 3.1.3.27), encoded by (WP_000154044.1 or BE02_RS18670) or (BE02_RS14390 or WP_001256538.1).
- CDP-1,2-diisopentadecanoylglycerol (13-methyl-tetradecanoyl, iso-C15) + L-serine → CMP + proton + Phosphatidylserine (13-methyl-tetradecanoyl, iso-C15) in the cytosol. isopentadecanoyl-CDPdiacylglycerol-serine O-phosphatidyltransferase (EC 2.7.8.8), encoded by BE02_RS08605.
- proton + Phosphatidylserine (13-methyl-tetradecanoyl, iso-C15) → Carbon dioxide + Phosphatidylethanolamine (13-methyl-tetradecanoyl, iso-C15) in the cytosol. isopentadecanoyl-phosphatidylserine decarboxylase (EC 4.1.1.65), encoded by BE02_RS00220.
- Glycerol 3-phosphate + proton + fa6coa,Iso-C16:0 CoA Isohexadecanoyl-CoA → 1-isohexadecanoyl-sn-glycerol 3-phosphate (14-methyl-pentadecanoyl, iso-C16) + Coenzyme A in the cytosol. isohexadecanoyl-glycerol-3-phosphate O-acyltransferase (EC 2.3.1.15), encoded by (BE02_RS00895 or WP_001272796.1) or (BE02_RS06045 and BE02_RS15530).
- 1-isohexadecanoyl-sn-glycerol 3-phosphate (14-methyl-pentadecanoyl, iso-C16) + fa6coa,Iso-C16:0 CoA Isohexadecanoyl-CoA → Coenzyme A + proton + 1,2-diisohexadecanoyl-sn-glycerol 3-phosphate (14-methyl-pentadecanoyl, iso-C16) in the cytosol. isohexadecanoyl-1-acylglycerol-3-phosphate O-acyltransferase (EC 2.3.1.51), encoded by WP_000965712.1 or BE02_RS06230.
- CTP + proton + 1,2-diisohexadecanoyl-sn-glycerol 3-phosphate (14-methyl-pentadecanoyl, iso-C16) → CDP-1,2-diisohexadecanoylglycerol (14-methyl-pentadecanoyl, iso-C16) + Diphosphate in the cytosol. isohexadecanoyl-phosphatidate cytidylyltransferase (EC 2.7.7.41), encoded by WP_000922446.1 or BE02_RS19705.
- CDP-1,2-diisohexadecanoylglycerol (14-methyl-pentadecanoyl, iso-C16) + Glycerol 3-phosphate → CMP + proton + Phosphatidylglycerophosphate (14-methylpentadecanoyl, iso-C16) in the cytosol. isohexadecanoyl-CDPdiacylglycerolsn-glycerol-3-phosphate 3-phosphatidyltransferase (EC 2.7.8.5), encoded by BE02_RS11755 or WP_001160187.1.
- Water + Phosphatidylglycerophosphate (14-methylpentadecanoyl, iso-C16) → Phosphatidylglycerol (14-methylpentadecanoyl, iso-C16) + hydrogenphosphate in the cytosol. isohexadecanoyl-Phosphatidylglycerophosphate phosphohydrolase (EC 3.1.3.27), encoded by (WP_000154044.1 or BE02_RS18670) or (WP_001256538.1 or BE02_RS14390).
- CDP-1,2-diisohexadecanoylglycerol (14-methyl-pentadecanoyl, iso-C16) + L-serine → CMP + proton + Phosphatidylserine (14-methyl-pentadecanoyl, iso-C16) in the cytosol. isohexadecanoyl-CDPdiacylglycerol-serine O-phosphatidyltransferase (EC 2.7.8.8), encoded by BE02_RS08605.
- proton + Phosphatidylserine (14-methyl-pentadecanoyl, iso-C16) → Carbon dioxide + Phosphatidylethanolamine (14-methyl-pentadecanoyl, iso-C16) in the cytosol. isohexadecanoyl-phosphatidylserine decarboxylase (EC 4.1.1.65), encoded by BE02_RS00220.
- Glycerol 3-phosphate + fa11coa, Iso-C17:0 CoA Isoheptadecanoyl-CoA → 1-isoheptadecanoyl-sn-glycerol 3-phosphate (15-methyl-hexadecanoyl, iso-C17) + Coenzyme A in the cytosol. isoheptadecanoyl-glycerol-3-phosphate O-acyltransferase (EC 2.3.1.15), encoded by (WP_001272796.1 or BE02_RS00895) or (BE02_RS06045 and BE02_RS15530).
- 1-isoheptadecanoyl-sn-glycerol 3-phosphate (15-methyl-hexadecanoyl, iso-C17) + fa11coa, Iso-C17:0 CoA Isoheptadecanoyl-CoA → Coenzyme A + 1,2-diisoheptadecanoyl-sn-glycerol 3-phosphate (15-methyl-hexadecanoyl, iso-C17) in the cytosol. isoheptadecanoyl-1-acylglycerol-3-phosphate O-acyltransferase (EC 2.3.1.51), encoded by WP_000965712.1 or BE02_RS06230.
- CTP + proton + 1,2-diisoheptadecanoyl-sn-glycerol 3-phosphate (15-methyl-hexadecanoyl, iso-C17) → CDP-1,2-diisoheptadecanoylglycerol (15-methyl-hexadecanoyl, iso-C17) + Diphosphate in the cytosol. isoheptadecanoyl-phosphatidate cytidylyltransferase (EC 2.7.7.41), encoded by WP_000922446.1 or BE02_RS19705.
- CDP-1,2-diisoheptadecanoylglycerol (15-methyl-hexadecanoyl, iso-C17) + Glycerol 3-phosphate → CMP + proton + Phosphatidylglycerophosphate (15-methyl-hexadecanoyl, iso-C17) in the cytosol. isoheptadecanoyl-CDPdiacylglycerolsn-glycerol-3-phosphate 3-phosphatidyltransferase (EC 2.7.8.5), encoded by BE02_RS11755 or WP_001160187.1.
- Water + Phosphatidylglycerophosphate (15-methyl-hexadecanoyl, iso-C17) → Phosphatidylglycerol (15-methyl-hexadecanoyl, iso-C17) + hydrogenphosphate in the cytosol. isoheptadecanoyl-Phosphatidylglycerophosphate phosphohydrolase (EC 3.1.3.27), encoded by (BE02_RS18670 or WP_000154044.1) or (BE02_RS14390 or WP_001256538.1).
- CDP-1,2-diisoheptadecanoylglycerol (15-methyl-hexadecanoyl, iso-C17) + L-serine → CMP + proton + Phosphatidylserine (15-methyl-hexadecanoyl, iso-C17) in the cytosol. isoheptadecanoyl-CDPdiacylglycerol-serine O-phosphatidyltransferase (EC 2.7.8.8), encoded by BE02_RS08605.
- proton + Phosphatidylserine (15-methyl-hexadecanoyl, iso-C17) → Carbon dioxide + Phosphatidylethanolamine (15-methyl-hexadecanoyl, iso-C17) in the cytosol. isoheptadecanoyl-phosphatidylserine decarboxylase (EC 4.1.1.65), encoded by BE02_RS00220.
- Glycerol 3-phosphate + Nicotinamide adenine dinucleotide ⇌ Dihydroxyacetone phosphate + proton + Nicotinamide adenine dinucleotide - reduced in the cytosol. Glycerol-3-Phosphate Dehydrogenase (NAD) (EC 1.1.1.94), encoded by BE02_RS03345 or BE02_RS03345.
- Dihydroxyacetone phosphate + Water → glycerone + hydrogenphosphate in the cytosol. Alkaline Phosphatase (EC 3.1.3.1), encoded by BE02_RS18835 or WP_001180893.1 or WP_000814402.1.
- Acyl coenzyme A + Dihydroxyacetone phosphate ⇌ 1-acylglycerone 3-phosphate(2-) + Coenzyme A + proton in the cytosol. Acyl-CoA:glycerone-phosphate O-acyltransferase, encoded by BE02_RS01050 or WP_001122789.1.
- Glycerol 3-phosphate + Nicotinamide adenine dinucleotide phosphate → Dihydroxyacetone phosphate + proton + Nicotinamide adenine dinucleotide phosphate - reduced in the cytosol. glycerol-3-phosphate dehydrogenase (NADP) (EC 1.1.1.94), encoded by BE02_RS03345 or BE02_RS03345.
- Glycerol 3-phosphate + Ubiquinone-8 → Dihydroxyacetone phosphate + Ubiquinol-8 in the cytosol. glycerol-3-phosphate dehydrogenase (ubiquinone-8) (EC 1.1.99.5), encoded by WP_000448140.1.
- Glycerol 3-phosphate + Menaquinone 8 → Dihydroxyacetone phosphate + Menaquinol 8 in the cytosol. glycerol-3-phosphate dehydrogenase (menaquinone-8) (EC 1.1.99.5), encoded by BE02_RS04315 or ((WP_000857257.1 or BE02_RS10185) and (BE02_RS10180 or WP_001209921.1)).
- 2-Demethylmenaquinone 8 + Glycerol 3-phosphate → 2-Demethylmenaquinol 8 + Dihydroxyacetone phosphate in the cytosol. glycerol-3-phosphate dehydrogenase (demethylmenaquinone-8) (EC 1.1.99.5), encoded by BE02_RS04315 or ((WP_000857257.1 or BE02_RS10185) and (WP_001209921.1 or BE02_RS10180)).
- Flavin adenine dinucleotide oxidized + Glycerol 3-phosphate → Dihydroxyacetone phosphate + Flavin adenine dinucleotide reduced in the cytosol. glycerol 3 phosphate dehydrogenase FAD irreversible, encoded by (WP_001209921.1 or BE02_RS10180) or BE02_RS04315 or (BE02_RS10185 or WP_000857257.1) or WP_000448140.1.
- Glycerol + Nicotinamide adenine dinucleotide phosphate ⇌ D-Glyceraldehyde + proton + Nicotinamide adenine dinucleotide phosphate - reduced in the cytosol. Glycerol:NADP+ Oxidoreductase (EC 1.1.1.72), encoded by WP_001058807.1.
- CDP-1,2-ditetradecanoylglycerol + L-serine → CMP + proton + phosphatidylserine (ditetradecanoyl, n-C14:0) in the cytosol. Phosphatidylserine syntase (n-C14:0) (EC 2.7.8.8), encoded by BE02_RS08605.
- proton + phosphatidylserine (ditetradecanoyl, n-C14:0) → Carbon dioxide + phosphatidylethanolamine (ditetradecanoyl, n-C14:0) in the cytosol. Phosphatidylserine decarboxylase (n-C14:0) (EC 4.1.1.65), encoded by BE02_RS00220.
- N-Acyl-L-amino acid + Water ⇌ R total + proton + L-2-Amino acid in the cytosol. N-Acyl-L-amino-acid amidohydrolase, encoded by WP_001277788.1.
- ATP + Coenzyme A + Pimelate → AMP + Pimeloyl-CoA + Diphosphate in the cytosol. 6-carboxyhexanoate-CoA ligase (EC 6.2.1.14), no gene assigned.
- 1,2-Diacyl-sn-glycerol (didodecanoyl, n-C12:0) + ATP → ADP + proton + 1,2-didodecanoyl-sn-glycerol 3-phosphate in the cytosol. diacylglycerol kinase (n-C12:0) (EC 2.7.1.107), encoded by BE02_RS00890 or WP_000002907.1.
- 1,2-Diacyl-sn-glycerol (ditetradecanoyl, n-C14:0) + ATP → ADP + proton + 1,2-ditetradecanoyl-sn-glycerol 3-phosphate in the cytosol. diacylglycerol kinase (n-C14:0) (EC 2.7.1.107), encoded by WP_000002907.1 or BE02_RS00890.
- 1,2-Diacyl-sn-glycerol (ditetradec-7-enoyl, n-C14:1) + ATP → ADP + proton + 1,2-ditetradec-7-enoyl-sn-glycerol 3-phosphate in the cytosol. diacylglycerol kinase (n-C14:1) (EC 2.7.1.107), encoded by WP_000002907.1 or BE02_RS00890.
- 1,2-Diacyl-sn-glycerol (dihexadecanoyl, n-C16:0) + ATP → ADP + proton + 1,2-dihexadecanoyl-sn-glycerol 3-phosphate in the cytosol. diacylglycerol kinase (n-C16:0) (EC 2.7.1.107), encoded by WP_000002907.1 or BE02_RS00890.
- 1,2-Diacyl-sn-glycerol (dihexadec-9-enoyl, n-C16:1) + ATP → ADP + proton + 1,2-dihexadec-9-enoyl-sn-glycerol 3-phosphate in the cytosol. diacylglycerol kinase (n-C16:1) (EC 2.7.1.107), encoded by WP_000002907.1 or BE02_RS00890.
- 1,2-Diacyl-sn-glycerol (dioctadecanoyl, n-C18:0) + ATP → ADP + proton + 1,2-dioctadecanoyl-sn-glycerol 3-phosphate in the cytosol. diacylglycerol kinase (n-C18:0) (EC 2.7.1.107), encoded by WP_000002907.1 or BE02_RS00890.
- 1,2-Diacyl-sn-glycerol (dioctadec-11-enoyl, n-C18:1) + ATP → ADP + proton + 1,2-dioctadec-11-enoyl-sn-glycerol 3-phosphate in the cytosol. diacylglycerol kinase (n-C18:1) (EC 2.7.1.107), encoded by WP_000002907.1 or BE02_RS00890.
- (2-Aminoethyl)phosphonate + CTP + proton → CMP-2-aminoethylphosphonate + Diphosphate in the cytosol. Ethanolamine-Phosphate Cytidylyltransferase (EC 2.7.7.14), encoded by BE02_RS17680.
- sn-Glycero-3-phosphocholine + Water → Choline + Glycerol 3-phosphate + proton in the cytosol. Glycerophosphodiester Phosphodiesterase (Glycerophosphocholine) (EC 3.1.4.2, 3.1.4.46), encoded by (WP_000073609.1 or WP_000768973.1 or BE02_RS04205) or BE02_RS10195.
- Choline + Nicotinamide adenine dinucleotide phosphate ⇌ betaine aldehyde + proton + Nicotinamide adenine dinucleotide phosphate - reduced in the cytosol. Choline dehydrogenase (NADP), encoded by BE02_RS14905 or WP_001345756.1 or BE02_RS19095 or BE02_RS02015 or BE02_RS03450 or BE02_RS21095 or WP_000737353.1.
- cholesterol + Phosphatidylcholine → lysophosphatidylcholine + cholesterol ester in the cytosol. Phosphatidylcholine:Sterol O-Acyltransferase (EC 2.3.1.43), encoded by WP_000118834.1 or WP_000524972.1 or BE02_RS17045.
- 2-Acyl-Sn-Glycero-3-Phosphocholine ⇌ lysophosphatidylcholine in the cytosol. Lysolecithin 2,3-acylmutase, encoded by BE02_RS05445 or WP_000071134.1.
- 1,2-Dianteisoheptadecanoyl-sn-glycerol + ATP → ADP + proton + 1,2-dianteisoheptadecanoyl-sn-glycerol 3-phosphate (14-methyl-hexadecanoyl, anteiso-C17) in the cytosol. anteisoheptadecanoyl-Diacylglycerol kinase (EC 2.7.1.107), encoded by WP_000002907.1 or BE02_RS00890.
- 1,2-Dianteisopentadecanoyl-sn-glycerol + ATP → ADP + proton + 1,2-dianteisopentadecanoyl-sn-glycerol 3-phosphate (12-methyl-tetradecanoyl, anteiso-C15) in the cytosol. anteisopentadecanoyl-Diacylglycerol kinase (EC 2.7.1.107), encoded by WP_000002907.1 or BE02_RS00890.
- 1,2-Diisoheptadecanoyl-sn-glycerol + ATP → ADP + proton + 1,2-diisoheptadecanoyl-sn-glycerol 3-phosphate (15-methyl-hexadecanoyl, iso-C17) in the cytosol. isoheptadecanoyl-Diacylglycerol kinase (EC 2.7.1.107), encoded by WP_000002907.1 or BE02_RS00890.
- 1,2-Diisohexadecanoyl-sn-glycerol + ATP → ADP + proton + 1,2-diisohexadecanoyl-sn-glycerol 3-phosphate (14-methyl-pentadecanoyl, iso-C16) in the cytosol. isohexadecanoyl-Diacylglycerol kinase (EC 2.7.1.107), encoded by BE02_RS00890 or WP_000002907.1.
- 1,2-Diisopentadecanoyl-sn-glycerol + ATP → ADP + proton + 1,2-diisopentadecanoyl-sn-glycerol 3-phosphate (13-methyl-tetradecanoyl, iso-C15) in the cytosol. isopentadecanoyl-Diacylglycerol kinase (EC 2.7.1.107), encoded by WP_000002907.1 or BE02_RS00890.
- 1,2-Diisotetradecanoyl-sn-glycerol + ATP → ADP + proton + 1,2-diisotetradecanoyl-sn-glycerol 3-phosphate (12-methyl-tridecanoyl, iso-C14) in the cytosol. isotetradecanoyl-Diacylglycerol kinase (EC 2.7.1.107), encoded by WP_000002907.1 or BE02_RS00890.
- 1-Acyl-sn-glycero-3-phosphoethanolamine (n-C12:0) + Water → laurate + sn-Glycero-3-phosphoethanolamine + proton in the cytosol. Lysophospholipase L1 (2-acylglycerophosphoethanolamine, n-C12:0) (EC 3.1.1.5), encoded by WP_000487649.1 or BE02_RS02265.
- sn-Glycero-3-phosphoethanolamine + Water → Ethanolamine + Glycerol 3-phosphate + proton in the cytosol. Glycerophosphodiester phosphodiesterase (Glycerophosphoethanolamine) (EC 3.1.4.46), encoded by (WP_000768973.1 or WP_000073609.1 or BE02_RS04205) or BE02_RS10195.
- 1-Acyl-sn-glycero-3-phosphoethanolamine (n-C14:0) + Water → sn-Glycero-3-phosphoethanolamine + proton + tetradecanoate (n-C14:0) in the cytosol. Lysophospholipase L1 (2-acylglycerophosphoethanolamine, n-C14:0) (EC 3.1.1.5), encoded by WP_000487649.1 or BE02_RS02265.
- 1-Acyl-sn-glycero-3-phosphoethanolamine (n-C14:1) + Water → sn-Glycero-3-phosphoethanolamine + proton + tetradecenoate (n-C14:1) in the cytosol. Lysophospholipase L1 (2-acylglycerophosphoethanolamine, n-C14:1) (EC 3.1.1.5), encoded by WP_000487649.1 or BE02_RS02265.
- 1-Acyl-sn-glycero-3-phosphoethanolamine (n-C16:0) + Water → sn-Glycero-3-phosphoethanolamine + proton + Hexadecanoate (n-C16:0) in the cytosol. Lysophospholipase L1 (2-acylglycerophosphoethanolamine, n-C16:0) (EC 3.1.1.5), encoded by BE02_RS02265 or WP_000487649.1.
- 1-Acyl-sn-glycero-3-phosphoethanolamine (n-C16:1) + Water → sn-Glycero-3-phosphoethanolamine + proton + Hexadecenoate (n-C16:1) in the cytosol. Lysophospholipase L1 (2-acylglycerophosphoethanolamine, n-C16:1) (EC 3.1.1.5), encoded by BE02_RS02265 or WP_000487649.1.
- 1-Acyl-sn-glycero-3-phosphoethanolamine (n-C18:0) + Water → sn-Glycero-3-phosphoethanolamine + proton + octadecanoate (n-C18:0) in the cytosol. Lysophospholipase L1 (2-acylglycerophosphoethanolamine, n-C18:0) (EC 3.1.1.5), encoded by WP_000487649.1 or BE02_RS02265.
- 1-Acyl-sn-glycero-3-phosphoethanolamine (n-C18:1) + Water → sn-Glycero-3-phosphoethanolamine + proton + octadecenoate (n-C18:1) in the cytosol. Lysophospholipase L1 (2-acylglycerophosphoethanolamine, n-C18:1) (EC 3.1.1.5), encoded by WP_000487649.1 or BE02_RS02265.
- 1-Acyl-sn-glycero-3-phosphoglycerol (n-C12:0) + Water → laurate + Glycerophosphoglycerol + proton in the cytosol. Lysophospholipase L1 (2-acylglycerophosphoglycerol, n-C12:0) (EC 3.1.1.5), encoded by WP_000487649.1 or BE02_RS02265.
- Glycerophosphoglycerol + Water → Glycerol 3-phosphate + Glycerol + proton in the cytosol. Glycerophosphodiester phosphodiesterase (Glycerophosphoglycerol) (EC 3.1.4.46), encoded by (BE02_RS04205 or WP_000073609.1 or WP_000768973.1) or BE02_RS10195.
- 1-Acyl-sn-glycero-3-phosphoglycerol (n-C14:0) + Water → Glycerophosphoglycerol + proton + tetradecanoate (n-C14:0) in the cytosol. Lysophospholipase L1 (2-acylglycerophosphoglycerol, n-C14:0) (EC 3.1.1.5), encoded by BE02_RS02265 or WP_000487649.1.
- 1-Acyl-sn-glycero-3-phosphoglycerol (n-C14:1) + Water → Glycerophosphoglycerol + proton + tetradecenoate (n-C14:1) in the cytosol. Lysophospholipase L1 (2-acylglycerophosphoglycerol, n-C14:1) (EC 3.1.1.5), encoded by BE02_RS02265 or WP_000487649.1.
- 1-Acyl-sn-glycero-3-phosphoglycerol (n-C16:0) + Water → Glycerophosphoglycerol + proton + Hexadecanoate (n-C16:0) in the cytosol. Lysophospholipase L1 (2-acylglycerophosphoglycerol, n-C16:0) (EC 3.1.1.5), encoded by WP_000487649.1 or BE02_RS02265.
- 1-Acyl-sn-glycero-3-phosphoglycerol (n-C16:1) + Water → Glycerophosphoglycerol + proton + Hexadecenoate (n-C16:1) in the cytosol. Lysophospholipase L1 (2-acylglycerophosphoglycerol, n-C16:1) (EC 3.1.1.5), encoded by BE02_RS02265 or WP_000487649.1.
- 1-Acyl-sn-glycero-3-phosphoglycerol (n-C18:0) + Water → Glycerophosphoglycerol + proton + octadecanoate (n-C18:0) in the cytosol. Lysophospholipase L1 (2-acylglycerophosphoglycerol, n-C18:0) (EC 3.1.1.5), encoded by BE02_RS02265 or WP_000487649.1.
- 1-Acyl-sn-glycero-3-phosphoglycerol (n-C18:1) + Water → Glycerophosphoglycerol + proton + octadecenoate (n-C18:1) in the cytosol. Lysophospholipase L1 (2-acylglycerophosphoglycerol, n-C18:1) (EC 3.1.1.5), encoded by BE02_RS02265 or WP_000487649.1.
- 2-dodecanoyl-sn-glycerol 3-phosphate + Water → laurate + Glycerol 3-phosphate + 2 proton in the cytosol. Lysophospholipase L2 (2-acylglycerophosphotidate, n-C12:0) (EC 3.1.1.5), encoded by WP_000487649.1 or BE02_RS02265.
- 2-tetradecanoyl-sn-glycerol 3-phosphate + Water → Glycerol 3-phosphate + 2 proton + tetradecanoate (n-C14:0) in the cytosol. Lysophospholipase L2 (2-acylglycerophosphotidate, n-C14:0) (EC 3.1.1.5), encoded by WP_000487649.1 or BE02_RS02265.
- 2-tetradec-7-enoyl-sn-glycerol 3-phosphate + Water → Glycerol 3-phosphate + 2 proton + tetradecenoate (n-C14:1) in the cytosol. Lysophospholipase L2 (2-acylglycerophosphotidate, n-C14:1) (EC 3.1.1.5), encoded by WP_000487649.1 or BE02_RS02265.
- 2-hexadecanoyl-sn-glycerol 3-phosphate + Water → Glycerol 3-phosphate + 2 proton + Hexadecanoate (n-C16:0) in the cytosol. Lysophospholipase L2 (2-acylglycerophosphotidate, n-C16:0) (EC 3.1.1.5), encoded by WP_000487649.1 or BE02_RS02265.
- 2-hexadec-9-enoyl-sn-glycerol 3-phosphate + Water → Glycerol 3-phosphate + 2 proton + Hexadecenoate (n-C16:1) in the cytosol. Lysophospholipase L2 (2-acylglycerophosphotidate, n-C16:1) (EC 3.1.1.5), encoded by WP_000487649.1 or BE02_RS02265.
- 2-octadecanoyl-sn-glycerol 3-phosphate + Water → Glycerol 3-phosphate + 2 proton + octadecanoate (n-C18:0) in the cytosol. Lysophospholipase L2 (2-acylglycerophosphotidate, n-C18:0) (EC 3.1.1.5), encoded by BE02_RS02265 or WP_000487649.1.
- 2-octadec-11-enoyl-sn-glycerol 3-phosphate + Water → Glycerol 3-phosphate + 2 proton + octadecenoate (n-C18:1) in the cytosol. Lysophospholipase L2 (2-acylglycerophosphotidate, n-C18:1) (EC 3.1.1.5), encoded by BE02_RS02265 or WP_000487649.1.
- 2-Acyl-sn-glycero-3-phosphoethanolamine (n-C12:0) + Water → laurate + sn-Glycero-3-phosphoethanolamine + proton in the cytosol. Lysophospholipase L2 (2-acylglycerophosphoethanolamine, n-C12:0) (EC 3.1.1.5), encoded by WP_000487649.1 or BE02_RS02265.
- 2-Acyl-sn-glycero-3-phosphoethanolamine (n-C14:0) + Water → sn-Glycero-3-phosphoethanolamine + proton + tetradecanoate (n-C14:0) in the cytosol. Lysophospholipase L2 (2-acylglycerophosphoethanolamine, n-C14:0) (EC 3.1.1.5), encoded by BE02_RS02265 or WP_000487649.1.
- 2-Acyl-sn-glycero-3-phosphoethanolamine (n-C14:1) + Water → sn-Glycero-3-phosphoethanolamine + proton + tetradecenoate (n-C14:1) in the cytosol. Lysophospholipase L2 (2-acylglycerophosphoethanolamine, n-C14:1) (EC 3.1.1.5), encoded by BE02_RS02265 or WP_000487649.1.
- 2-Acyl-sn-glycero-3-phosphoethanolamine (n-C16:0) + Water → sn-Glycero-3-phosphoethanolamine + proton + Hexadecanoate (n-C16:0) in the cytosol. Lysophospholipase L2 (2-acylglycerophosphoethanolamine, n-C16:0) (EC 3.1.1.5), encoded by WP_000487649.1 or BE02_RS02265.
- 2-Acyl-sn-glycero-3-phosphoethanolamine (n-C16:1) + Water → sn-Glycero-3-phosphoethanolamine + proton + Hexadecenoate (n-C16:1) in the cytosol. Lysophospholipase L2 (2-acylglycerophosphoethanolamine, n-C16:1) (EC 3.1.1.5), encoded by WP_000487649.1 or BE02_RS02265.
- 2-Acyl-sn-glycero-3-phosphoethanolamine (n-C18:0) + Water → sn-Glycero-3-phosphoethanolamine + proton + octadecanoate (n-C18:0) in the cytosol. Lysophospholipase L2 (2-acylglycerophosphoethanolamine, n-C18:0) (EC 3.1.1.5), encoded by BE02_RS02265 or WP_000487649.1.
- 2-Acyl-sn-glycero-3-phosphoethanolamine (n-C18:1) + Water → sn-Glycero-3-phosphoethanolamine + proton + octadecenoate (n-C18:1) in the cytosol. Lysophospholipase L2 (2-acylglycerophosphoethanolamine, n-C18:1) (EC 3.1.1.5), encoded by WP_000487649.1 or BE02_RS02265.
- 2-Acyl-sn-glycero-3-phosphoglycerol (n-C12:0) + Water → laurate + Glycerophosphoglycerol + proton in the cytosol. Lysophospholipase L2 (2-acylglycerophosphoglycerol, n-C12:0) (EC 3.1.1.5), encoded by WP_000487649.1 or BE02_RS02265.
- 2-Acyl-sn-glycero-3-phosphoglycerol (n-C14:0) + Water → Glycerophosphoglycerol + proton + tetradecanoate (n-C14:0) in the cytosol. Lysophospholipase L2 (2-acylglycerophosphoglycerol, n-C14:0) (EC 3.1.1.5), encoded by WP_000487649.1 or BE02_RS02265.
- 2-Acyl-sn-glycero-3-phosphoglycerol (n-C14:1) + Water → Glycerophosphoglycerol + proton + tetradecenoate (n-C14:1) in the cytosol. Lysophospholipase L2 (2-acylglycerophosphoglycerol, n-C14:1) (EC 3.1.1.5), encoded by BE02_RS02265 or WP_000487649.1.
- 2-Acyl-sn-glycero-3-phosphoglycerol (n-C16:0) + Water → Glycerophosphoglycerol + proton + Hexadecanoate (n-C16:0) in the cytosol. Lysophospholipase L2 (2-acylglycerophosphoglycerol, n-C16:0) (EC 3.1.1.5), encoded by BE02_RS02265 or WP_000487649.1.
- 2-Acyl-sn-glycero-3-phosphoglycerol (n-C16:1) + Water → Glycerophosphoglycerol + proton + Hexadecenoate (n-C16:1) in the cytosol. Lysophospholipase L2 (2-acylglycerophosphoglycerol, n-C16:1) (EC 3.1.1.5), encoded by BE02_RS02265 or WP_000487649.1.
- 2-Acyl-sn-glycero-3-phosphoglycerol (n-C18:0) + Water → Glycerophosphoglycerol + proton + octadecanoate (n-C18:0) in the cytosol. Lysophospholipase L2 (2-acylglycerophosphoglycerol, n-C18:0) (EC 3.1.1.5), encoded by BE02_RS02265 or WP_000487649.1.
- 2-Acyl-sn-glycero-3-phosphoglycerol (n-C18:1) + Water → Glycerophosphoglycerol + proton + octadecenoate (n-C18:1) in the cytosol. Lysophospholipase L2 (2-acylglycerophosphoglycerol, n-C18:1) (EC 3.1.1.5), encoded by BE02_RS02265 or WP_000487649.1.
- Water + Serine phosphoethanolamine ⇌ O-phosphonatoethanaminium(1-) + proton + L-serine in the cytosol. Serine-phosphoethanolamine ethanolaminephosphohydrolase, encoded by BE02_RS06180.
- CTP + O-phosphonatoethanaminium(1-) + proton → CDP-ethanolamine(1-) + Diphosphate in the cytosol. Phosphoethanolamine Cytidyltransferase (EC 2.7.7.14), encoded by BE02_RS17680.
- 1-alkyl 2-acylglycerol + CDP-ethanolamine(1-) + proton → 1-alkyl 2-acylglycerol 3-phosphoethanolamine + CMP + Water in the cytosol. Alkyl Acylglycerol Phosphoethanolamine Transferase, encoded by BE02_RS20125 or WP_000964126.1.
- S-Adenosyl-L-methionine + O-phosphonatoethanaminium(1-) ⇌ N-methylethanolaminium phosphate(1-) + S-Adenosyl-L-homocysteine + proton in the cytosol. S-Adenosyl-L-Methionine:Ethanolamine-Phosphate N-Methyltransferase (EC 2.1.1.103), encoded by WP_000139046.1.
- N-methylethanolaminium phosphate(1-) + CTP + proton ⇌ CDP-N-methylethanolamine + Diphosphate in the cytosol. CTP:N-methylethanolamine-phosphate cytidylyltransferase, encoded by WP_000246138.1 or BE02_RS07745.

Subsystem: Glycerophospholipid metabolism